Glutathione metabolism - Bacillus sp. X1(2014)
KEGG pathway gst00480
Organism: Bacillus sp. X1(2014) (Prokaryotes > Bacteria > Bacilli > Bacillus)
Genes are placed on KEGG's reference pathway by orthology. The organism may not use every step.
Class: Metabolism > Metabolism of other amino acids

[Reactions]
* Cys-Gly => Glycine + L-Cysteine. Cys-Gly + H2O <=> L-Cysteine + Glycine (R00899, EC 3.4.11.1). Catalysed by leucyl aminopeptidase: HW35_06895.
* R-S-Cysteinylglycine => S-Substituted L-cysteine + Glycine. R-S-Cysteinylglycine + H2O <=> S-Substituted L-cysteine + Glycine (R04951, EC 3.4.11.1). Catalysed by leucyl aminopeptidase: HW35_06895.
* NADP+ => NADPH. Isocitrate + NADP+ <=> 2-Oxoglutarate + CO2 + NADPH + H+ (R00267, EC 1.1.1.42). Catalysed by isocitrate dehydrogenase: HW35_05665.
* NADP+ => NADPH. 6-Phospho-D-gluconate + NADP+ <=> D-Ribulose 5-phosphate + CO2 + NADPH + H+ (R01528, EC 1.1.1.44). Catalysed by 6-phosphogluconate dehydrogenase: HW35_06850.
* NADP+ => NADPH. beta-D-Glucose 6-phosphate + NADP+ <=> D-Glucono-1,5-lactone 6-phosphate + NADPH + H+ (R02736, EC 1.1.1.363, 1.1.1.49). Catalysed by glucose-6-phosphate 1-dehydrogenase: HW35_03830.
* Putrescine => Spermidine. S-Adenosylmethioninamine + Putrescine <=> 5'-Methylthioadenosine + Spermidine (R01920, EC 2.5.1.16). Catalysed by spermidine synthase: HW35_09325.
* Cadaverine => Aminopropylcadaverine. S-Adenosylmethioninamine + Cadaverine <=> 5'-Methylthioadenosine + Aminopropylcadaverine (R08359, EC 2.5.1.16). Catalysed by spermidine synthase: HW35_09325.
